Novobiocin biosynthesis in Leuconostoc mesenteroides subsp. mesenteroides J18
Subsystem of Path2Models BMID000000141927, a genome-scale metabolic model of Leuconostoc mesenteroides subsp. mesenteroides J18. It holds 2 reactions and 2 genes.
The model assigns no subsystems; reactions are grouped by the KEGG pathway of their KEGG reaction, so a group may be only a fragment of its pathway. Arrows are two-way because the pipeline did not curate directions.

1. L-tyrosine:2-oxoglutarate aminotransferase (MNXR32524_i), EC 2.6.1.1, 2.6.1.5, 2.6.1.57, 2.6.1.9
   2-oxoglutarate + L-tyrosine zwitterion <=> 3-(4-hydroxyphenyl)pyruvate + L-glutamate  (intracellular)
   Genes: MI1_06930

2. Prephenate:NAD+ oxidoreductase(decarboxylating) (MNXR4402_i), EC 1.3.1.12, 1.3.1.43, 1.3.1.52
   prephenate + NAD(+) <=> NADH(2-) + CO(2) + 3-(4-hydroxyphenyl)pyruvate  (intracellular)
   Genes: MI1_05135

Genes: MI1_06930, MI1_05135